A KEGG organism pathway
Organism: Undibacterium sp. YM2 (Prokaryotes > Bacteria > Betaproteobacteria > Undibacterium)
Genes are placed on KEGG's reference pathway by orthology. The organism may not use every step.
Only part of this genome's gene assignments is listed here.

Reactions:
L-Aspartate => 4-Phospho-L-aspartate. ATP + L-Aspartate <=> ADP + 4-Phospho-L-aspartate (R00480, EC 2.7.2.4). Catalysed by aspartate kinase: UNDYM_5789.
Sulfate => Adenylyl sulfate. ATP + Sulfate <=> Diphosphate + Adenylyl sulfate (R00529, EC 2.7.7.4). Catalysed by sulfate adenylyltransferase subunit 1: cysN (UNDYM_3019); sulfate adenylyltransferase subunit 2: cysD (UNDYM_3018).
Pyruvate + L-Aspartate 4-semialdehyde => (2S,4S)-4-Hydroxy-2,3,4,5-tetrahydrodipicolinate. L-Aspartate 4-semialdehyde + Pyruvate <=> (2S,4S)-4-Hydroxy-2,3,4,5-tetrahydrodipicolinate + H2O (R10147, EC 4.3.3.7). Catalysed by 4-hydroxy-tetrahydrodipicolinate synthase: dapA (UNDYM_2922), dapA (UNDYM_4763), dapA (UNDYM_5614).
(2S,4S)-4-Hydroxy-2,3,4,5-tetrahydrodipicolinate => 2,3,4,5-Tetrahydrodipicolinate. 2,3,4,5-Tetrahydrodipicolinate + NAD+ + H2O <=> (2S,4S)-4-Hydroxy-2,3,4,5-tetrahydrodipicolinate + NADH + H+ (R04198, EC 1.17.1.8). Catalysed by 4-hydroxy-tetrahydrodipicolinate reductase: dapB (UNDYM_0874).
(2S,4S)-4-Hydroxy-2,3,4,5-tetrahydrodipicolinate => 2,3,4,5-Tetrahydrodipicolinate. 2,3,4,5-Tetrahydrodipicolinate + NADP+ + H2O <=> (2S,4S)-4-Hydroxy-2,3,4,5-tetrahydrodipicolinate + NADPH + H+ (R04199, EC 1.17.1.8). Catalysed by 4-hydroxy-tetrahydrodipicolinate reductase: dapB.

Other genes on the map:
asd (UNDYM_1985): aspartate-semialdehyde dehydrogenase [K00133; EC 1.2.1.11]
asd (UNDYM_5401): aspartate-semialdehyde dehydrogenase [K00133; EC 1.2.1.11]

The pathway described above: Monobactam biosynthesis - Undibacterium sp. YM2
KEGG pathway uny00261
Class: Metabolism > Biosynthesis of other secondary metabolites
